Pathway: Base excision repair - Paenibacillus sp. CAA11
KEGG pathway pacl03410
Organism: Paenibacillus sp. CAA11 (Prokaryotes > Bacteria > Bacilli > Paenibacillus)
Projected from a reference pathway through KEGG orthologs, so not all of it need apply to this organism.
Only part of this genome's gene assignments is listed here.
Class: Genetic Information Processing > Replication and repair

Base excision repair (BER) is the predominant DNA damage repair pathway for the processing of small base lesions, derived from oxidation and alkylation damages. BER is normally defined as DNA repair initiated by lesion-specific DNA glycosylases and completed by either of the two sub-pathways: short-patch BER where only one nucleotide is replaced and long-patch BER where 2-13 nucleotides are replaced. Each sub-pathway of BER relies on the formation of protein complexes that assemble at the site of the DNA lesion and facilitate repair in a coordinated fashion. This process of complex formation appears to provide an increase in specificity and efficiency to the BER pathway, thereby facilitating the maintenance of genome integrity by preventing the accumulation of highly toxic repair intermediates.

Genes
- xth (DCC85_05515): exodeoxyribonuclease III [K01142; EC 3.1.11.2]
- mutY (DCC85_03285): A/G-specific adenine glycosylase [K03575; EC 3.2.2.31]
- DCC85_00545: DNA-3-methyladenine glycosylase [K03652; EC 3.2.2.21]
- recJ (DCC85_16780): single-stranded-DNA-specific exonuclease [K07462; EC 3.1.-.-]
- nth (DCC85_12400): endonuclease III [K10773; EC 3.2.2.-, 4.2.99.18]
- DCC85_22100: uracil-DNA glycosylase [K21929; EC 3.2.2.27]
